# Cardiolipin Biosynthesis CL(a-13:0/a-21:0/i-13:0/a-17:0) (SMP0044740, PW045644)

Organism: Homo sapiens
Category: Disease

## Summary
Cardiolipin (CL) is an important component of the inner mitochondrial membrane where it constitutes about 20% of the total lipid composition. It is essential for the optimal function of numerous enzymes that are involved in mitochondrial energy metabolism. (Wikipedia) Cardiolipin biosynthesis occurs mainly in the mitochondria, but there also exists an alternative synthesis route for CDP-diacylglycerol that takes place in the endoplasmic reticulum. This second route may supplement this pathway. All membrane-localized enzymes are coloured dark green in the image. First, dihydroxyacetone phosphate (or glycerone phosphate) from glycolysis is used by the cytosolic enzyme glycerol-3-phosphate dehydrogenase [NAD(+)] to synthesize sn-glycerol 3-phosphate. Second, the mitochondrial outer membrane enzyme glycerol-3-phosphate acyltransferase esterifies an acyl-group to the sn-1 position of sn-glycerol 3-phosphate to form 1-acyl-sn-glycerol 3-phosphate (lysophosphatidic acid or LPA). Third, the enzyme 1-acyl-sn-glycerol-3-phosphate acyltransferase converts LPA into phosphatidic acid (PA or 1,2-diacyl-sn-glycerol 3-phosphate) by esterifying an acyl-group to the sn-2 position of the glycerol backbone. PA is then transferred to the inner mitochondrial membrane to continue cardiolipin synthesis. Fourth, magnesium-dependent phosphatidate cytidylyltransferase catalyzes the conversion of PA into CDP-diacylglycerol. Fifth, CDP-diacylglycerol--glycerol-3-phosphate 3-phosphatidyltransferase synthesizes phosphatidylglycerophosphate (PGP). Sixth, phosphatidylglycerophosphatase and protein-tyrosine phosphatase dephosphorylates PGP to form phosphatidylglycerol (PG). Last, cardiolipin synthase catalyzes the synthesis of cardiolipin by transferring a phosphatidyl group from a second CDP-diacylglycerol to PG. It requires a divalent metal cation cofactor. Newly synthesized cardiolipins undergo remodeling, a process carried out by the enzyme tafazzin. A mutated tafazzin gene disrupts this post-synthetic remodeling and causes Barth syndrome (BTHS), an X-linked human disease (PMID: 16973164). BTHS patients seem to lack acyl specificity and consequently, many potential cardiolipin species can exist (PMID: 16226238).

## Reactions
1. NADH + Dihydroxyacetone phosphate + Hydrogen Ion => NAD + Glycerol 3-phosphate; catalysed by Glycerol-3-phosphate dehydrogenase [NAD(+)], cytoplasmic (GPD1)
2. Anteisotridecanoyl-CoA + Glycerol 3-phosphate => Coenzyme A + LPA(a-13:0/0:0); catalysed by Glycerol-3-phosphate acyltransferase 1, mitochondrial (GPAM)
3. Anteisoheneicosanoyl-CoA + LPA(a-13:0/0:0) => Coenzyme A + PA(a-13:0/a-21:0); catalysed by 1-acyl-sn-glycerol-3-phosphate acyltransferase epsilon (AGPAT5)
4. Cytidine triphosphate + PA(a-13:0/a-21:0) => CDP-DG(a-13:0/a-21:0) + Pyrophosphate; catalysed by Phosphatidate cytidylyltransferase 2 (CDS2); EC 2.7.7.41
5. CDP-DG(a-13:0/a-21:0) + Glycerol 3-phosphate => Cytidine monophosphate + PGP(a-13:0/a-21:0); catalysed by CDP-diacylglycerol--glycerol-3-phosphate 3-phosphatidyltransferase, mitochondrial (PGS1); EC 2.7.8.5
6. PGP(a-13:0/a-21:0) + Water => PG(a-13:0/a-21:0) + Phosphate; catalysed by Phosphatidylglycerophosphatase and protein-tyrosine phosphatase 1 (PTPMT1)
7. PG(a-13:0/a-21:0) + CDP-DG(i-13:0/a-17:0) => Cytidine monophosphate + CL(a-13:0/a-21:0/i-13:0/a-17:0); catalysed by Cardiolipin synthase (CRLS1)

## Linked pathways
Glycolysis via Dihydroxyacetone phosphate

## Proteins
Phosphatidate cytidylyltransferase 2 (CDS2, O95674); Cardiolipin synthase (CRLS1, Q9UJA2); CDP-diacylglycerol--glycerol-3-phosphate 3-phosphatidyltransferase, mitochondrial (PGS1, Q32NB8); Glycerol-3-phosphate acyltransferase 1, mitochondrial (GPAM, Q9HCL2); Glycerol-3-phosphate dehydrogenase [NAD(+)], cytoplasmic (GPD1, P21695); Phosphatidylglycerophosphatase and protein-tyrosine phosphatase 1 (PTPMT1, Q8WUK0); 1-acyl-sn-glycerol-3-phosphate acyltransferase epsilon (AGPAT5, Q9NUQ2)

## Metabolites
Anteisoheneicosanoyl-CoA; Anteisotridecanoyl-CoA; CDP-DG(a-13:0/a-21:0); CDP-DG(i-13:0/a-17:0); CL(a-13:0/a-21:0/i-13:0/a-17:0); Coenzyme A; Cytidine monophosphate; Cytidine triphosphate; Dihydroxyacetone phosphate; Glycerol 3-phosphate; Hydrogen Ion; LPA(a-13:0/0:0); NAD; NADH; PA(a-13:0/a-21:0); PG(a-13:0/a-21:0); PGP(a-13:0/a-21:0); Phosphate; Pyrophosphate; Water

## References
PMID 16678169, PMID 21173190, PMID 22409430, PMID 18238778, PMID 16460752, PMID 24549054, PMID 7772607, PMID 14702039, PMID 17974005